blankName (saracardoso/Metabolic_Models): Valine, leucine, and isoleucine metabolism
Organism: Homo sapiens
52 reactions and 48 genes.

reaction | equation | compartment | EC | gene rule | PMID
MAR03747 | AKG + valine => 3-methyl-2-oxobutyrate + glutamate | cytosol | 2.6.1.42 | BCAT1 | -
Formation of 2-Hydroxy-Isovalerate | 3-methyl-2-oxobutyrate + H+ + NADH <=> NAD+ + 2-Hydroxy-Isovalerate | cytosol | 1.1.1.27 | (LDHB and LDHA) or LDHB or LDHA or UEVLD or LDHC or LDHAL6A or LDHAL6B | 1429566
MAR03777 | AKG + isoleucine => 2-oxo-3-methylvalerate + glutamate | cytosol | 2.6.1.42 | BCAT1 | -
Formation of 2-Hydroxy-3-Methyl-Valerate | 2-oxo-3-methylvalerate + H+ + NADH => NAD+ + 2-Hydroxy-3-Methyl-Valerate | cytosol | 1.1.1.27 | (LDHB and LDHA) or LDHB or LDHA or UEVLD or LDHC or LDHAL6A or LDHAL6B | 1429566 Closed in the default model.
MAR04797 | 2-methyl-3-oxopropanoate + H2O + NAD+ => 2 H+ + methylmalonate + NADH | cytosol | 1.2.1.3 | ALDH3A2 or ALDH2 or ALDH1B1 or ALDH9A1 or ALDH7A1 | 10947204, 10989432, 1527093, 16683190, 8120000, 8155713, 8634152, 9787093 Closed in the default model.
MAR06923 | AKG + leucine => 4-methyl-2-oxopentanoate + glutamate | cytosol | 2.6.1.42, 2.6.1.6 | BCAT1 | - Closed in the default model.
MAR06924 | 4-methyl-2-oxopentanoate + O2 => beta-hydroxy-beta-methylbutyrate + CO2 | cytosol | 1.13.11.- | ALOXE3 or ALOX12B or IDO2 | 11027593, 11027593, 11027593, 11027593
MAR03769 | 3-methylcrotonyl-CoA + ubiquinol => isovaleryl-CoA + ubiquinone | mitochondria | 1.3.8.4 | IVD | 3597357, 9214289 Closed in the default model.
MAR03773 | 3-methylcrotonyl-CoA + ATP + HCO3- => 3-methylglutaconyl-CoA + ADP + H+ + Pi | mitochondria | 6.4.1.4 | MCCC1 and MCCC2 | 11401427
MAR03775 | 3-methylglutaconyl-CoA + H2O <=> HMG-CoA | mitochondria | 4.2.1.18 | AUH | 3071703
Formation of 3-Methyl-Glutaconate | 3-methylglutaconyl-CoA + H2O => CoA + H+ + 3-Methyl-Glutaconate | mitochondria | - | - | 7603789 Closed in the default model.
MAR03790 | 2-methyl-3-oxopropanoate + H2O + O2 => H+ + H2O2 + methylmalonate | cytosol | 1.2.3.1 | AOX1 | 11569919, 16143537 Closed in the default model.
Glycine N-Acyltransferase, Phenylacetate | glycine + phenylacetyl-CoA => CoA + H+ + Phenylacetylglycine_phacgly | cytosol | 2.3.1.13 | - | - Closed in the default model.
Formation of 3-Hydroxy-3-Methyl-Glutarate | H2O + HMG-CoA => CoA + H+ + 3-Hydroxy-3-Methyl-Glutarate | cytosol | - | - | 11755680, 20470824
Formation of 3-Methyl-Glutarate | H+ + NADPH + 3-Methyl-Glutaconate => NADP+ + 3-Methyl-Glutarate | cytosol | - | - | 20882351, 21050883 Closed in the default model.
Formation of 3-Hydroxy-Isovalerate | H2O + 3-Hydroxyisovaleryl Coenzyme A => CoA + H+ + 3-Hydroxyisovaleric Acid | mitochondria | - | - | 4684367, 7116632 Closed in the default model.
MAR03206 | 2-methylacetoacetyl-CoA + CoA => acetyl-CoA + propanoyl-CoA | mitochondria | 2.3.1.16 | HADHA and HADHB and ACAA2 | 10064897, 1121274, 15043762, 2575092, 6378901, 7958339
Acetylation of Isoleucine | acetyl-CoA + isoleucine => CoA + H+ + Acetyl Isoleucine (Chemspider Id: 9964364) | mitochondria | - | - | 24816252 Closed in the default model.
Acetylation of Leucine | acetyl-CoA + leucine => CoA + H+ + N-Acetylleucine | mitochondria | - | - | 24816252 Closed in the default model.
MAR03208 | ATP + HCO3- + propanoyl-CoA => ADP + H+ + methylmalonyl-CoA + Pi | mitochondria | 6.4.1.3 | PCCB and PCCA | 2740237, 6765947
MAR03213 | methylmalonyl-CoA => (R)-methylmalonyl-CoA | mitochondria | 5.1.99.1 | MCEE | 11481338, 2862845, 3071715, 13934211, 11481338 Closed in the default model.
MAR03215 | (R)-methylmalonyl-CoA => succinyl-CoA | mitochondria | 5.4.99.2 | MMUT | 2453061, 6124211, 9285782
MAR08787 | H+ + methylmalonyl-CoA => CO2 + propanoyl-CoA | mitochondria | 4.1.1.9 | MLYCD | - Closed in the default model.
MAR03211 | propanoyl-CoA + ubiquinone => acrylyl-CoA + ubiquinol | mitochondria | 1.3.8.7 | ACADM | 10502673, 3597357, 4062874
MAR03796 | AMP + H+ + propanoyl-CoA => CoA + propinol adenylate | mitochondria | 6.2.1.1, 6.2.1.17 | ACSS3 or ACSS2 or ACSS1 | 10843999, 1924964, 2009071, 2884217, 7341659 Closed in the default model.
(S)-Methylmalonyl Coenzyme A Hydrolase | H2O + methylmalonyl-CoA <=> CoA + H+ + methylmalonate | mitochondria | 3.1.2.17 | - | 3071714, 6885824
MAR03763 | CoA + H+ + methylmalonate => (R)-methylmalonyl-CoA + H2O | mitochondria | 3.1.2.17, 1.2.1.18 | ALDH6A1 | 3071714, 6885824
MAR03744 | AKG + valine => 3-methyl-2-oxobutyrate + glutamate | mitochondria | 2.6.1.42 | BCAT2 | 12234469, 12504794, 8938168, 9681479, 974100 Closed in the default model.
MAR03748 | 3-methyl-2-oxobutyrate + CoA + NAD+ => CO2 + isobutyryl-CoA + NADH | mitochondria | 1.2.1.25 | BCKDHB and TMEM91 and BCKDHA | - Closed in the default model.
MAR03751 | isobutyryl-CoA + ubiquinone => methacrylyl-CoA + ubiquinol | mitochondria | 1.3.8.1, 1.3.99.12 | ACADS or ACADSB | 12855692, 6401712, 6874697, 3597357 Closed in the default model.
MAR03753 | H2O + methacrylyl-CoA => 3-hydroxyisobutyryl-CoA | mitochondria | 4.2.1.17 | HADHA and EHHADH and ECHS1 | 10671535, 12467702
MAR03755 | 3-hydroxyisobutyryl-CoA + H2O => 3-hydroxyisobutyrate + CoA + H+ | mitochondria | 3.1.2.4 | HIBCH | 11580916, 8188708
MAR03757 | 3-hydroxyisobutyrate + NAD+ => 2-methyl-3-oxopropanoate + H+ + NADH | mitochondria | 1.1.1.31, 1.1.1.35 | HSD17B10 or HIBADH or HADH | 10329704, 10989433, 16466957, 16794601, 6773478, 8313870, 8687463
MAR03761 | 2-methyl-3-oxopropanoate + CoA + NAD+ => (R)-methylmalonyl-CoA + H+ + NADH | mitochondria | 1.2.1.18 | ALDH6A1 | 10989432, 2768248
MAR03795 | 2-methyl-3-oxopropanoate + CoA + NAD+ => CO2 + NADH + propanoyl-CoA | mitochondria | 1.2.1.27 | ALDH6A1 | 10989432, 1527093, 2768248, 8120000
MAR08088 | 2-methyl-3-oxopropanoate + glutamate <=> AKG + L-3-amino-isobutanoate | mitochondria | 2.6.1.22 | ABAT | -
MAR03778 | AKG + isoleucine => 2-oxo-3-methylvalerate + glutamate | mitochondria | 2.6.1.42 | BCAT2 | 12234469, 12504794, 8938168, 9681479, 974100 Closed in the default model.
MAR06419 | 2-oxo-3-methylvalerate + H+ + lipoamide => CO2 + S-(2-methylbutanoyl)-dihydrolipoamide | mitochondria | 1.2.4.4 | BCKDHB and TMEM91 and BCKDHA | 11839747, 12387880, 15576032 Closed in the default model.
MAR06420 | CoA + S-(2-methylbutanoyl)-dihydrolipoamide => 2-methylbutyryl-CoA + dihydrolipoamide | mitochondria | 2.3.1.168 | DBT | 1943690 Closed in the default model.
MAR03783 | 2-methylbutyryl-CoA + ubiquinone => tiglyl-CoA + ubiquinol | mitochondria | 1.3.8.1, 1.3.99.12 | ACADS or ACADSB | 6401712 Closed in the default model.
MAR03785 | H2O + tiglyl-CoA => (S)-3-hydroxy-2-methylbutyryl-CoA | mitochondria | 4.2.1.17 | HADHA and EHHADH and ECHS1 | 10671535, 12467702
MAR03823 | (S)-3-hydroxy-2-methylbutyryl-CoA + NAD+ <=> 2-methylacetoacetyl-CoA + H+ + NADH | mitochondria | 1.1.1.178, 1.1.1.35 | HSD17B10 or HADH | 10329704, 7639524, 8687463
Formation of 2-Methyl-3-Hydroxy-Butyrate | (S)-3-hydroxy-2-methylbutyryl-CoA + H2O => CoA + H+ + 2-Methyl-3-Hydroxy-Butyrate | mitochondria | - | - | 10755375, 1861461, 8487503 Closed in the default model.
MAR03780 | 2-oxo-3-methylvalerate + CoA + NAD+ => 2-methylbutyryl-CoA + CO2 + NADH | mitochondria | 1.2.1.25 | BCKDHB and TMEM91 and BCKDHA | - Closed in the default model.
MAR03792 | 2-methyl-3-oxopropanoate + glutamate <=> AKG + D-3-amino-isobutanoate | mitochondria | 2.6.1.22, 2.6.1.40 | AGXT2 or ABAT | 5773299
MAR03765 | AKG + leucine => 4-methyl-2-oxopentanoate + glutamate | mitochondria | 2.6.1.42, 2.6.1.6 | BCAT2 | 12234469, 12504794, 8938168, 9681479, 974100 Closed in the default model.
MAR06421 | 4-methyl-2-oxopentanoate + H+ + lipoamide => CO2 + S-(3-methylbutanoyl)-dihydrolipoamide | mitochondria | 1.2.4.4 | BCKDHB and TMEM91 and BCKDHA | 11839747, 12387880, 15576032 Closed in the default model.
MAR06422 | CoA + S-(3-methylbutanoyl)-dihydrolipoamide => dihydrolipoamide + isovaleryl-CoA | mitochondria | 2.3.1.168 | DBT | 1943690 Closed in the default model.
MAR03767 | 4-methyl-2-oxopentanoate + CoA + NAD+ => CO2 + isovaleryl-CoA + NADH | mitochondria | 1.2.1.25 | BCKDHB and TMEM91 and BCKDHA | -
MAR03759 | 2-methyl-3-oxopropanoate + H2O + NAD+ => 2 H+ + methylmalonate + NADH | mitochondria | 1.2.1.3, 1.2.3.1 | ALDH3A2 or ALDH2 or ALDH1B1 or AOX1 or ALDH9A1 or ALDH7A1 | 10947204, 10989432, 1527093, 16683190, 8120000, 8155713, 8634152, 9787093 Closed in the default model.
MAR06416 | 3-methyl-2-oxobutyrate + H+ + lipoamide => CO2 + S-(2-methylpropanoyl)-dihydrolipoamide | mitochondria | 1.2.4.4 | BCKDHB and TMEM91 and BCKDHA | 11839747, 12387880, 15576032 Closed in the default model.
MAR06417 | CoA + S-(2-methylpropanoyl)-dihydrolipoamide => dihydrolipoamide + isobutyryl-CoA | mitochondria | 2.3.1.168 | DBT | 9665099, 2699399, 9665099, 2699399 Closed in the default model.